# Porphyrin metabolism - Bacteroides fragilis BOB25
KEGG pathway bfb00860
Organism: Bacteroides fragilis BOB25 (Prokaryotes > Bacteria > Bacteroidota > Bacteroides)
Projected from a reference pathway through KEGG orthologs, so not all of it need apply to this organism.
Class: Metabolism > Metabolism of cofactors and vitamins

Porphyrins are a group of chemical compounds with the backbone ring structure consisting of four linked pyrrole units. Metal complexes of porphyrins, as well as those of corrinoids with the one-carbon shorter ring structure, play important biological roles. They include iron-containing heme, magnesium-containing chlorophyll, nickel-containing coenzyme F430 and cobalt-containing cobamide (such as vitamin B12 coenzyme) as shown in this map.

Cobalamin biosynthesis, cobyrinate a,c-diamide => cobalamin (module M00122, complete in this genome):
(1) Cob(II)yrinate a,c diamide => Adenosyl cobyrinate a,c diamide. 2 ATP + 2 Cob(II)yrinate a,c diamide + [Reduced NADPH---hemoprotein reductase] <=> 2 Triphosphate + 2 Adenosyl cobyrinate a,c diamide + [Oxidized NADPH---hemoprotein reductase] (R12184, EC 2.5.1.17). Catalysed by cob(I)alamin adenosyltransferase: VU15_10855, VU15_19710.
(2) Adenosyl cobyrinate a,c diamide => Adenosyl cobyrinate hexaamide. Adenosyl cobyrinate a,c diamide + 4 L-Glutamine + 4 ATP + 4 H2O <=> Adenosyl cobyrinate hexaamide + 4 L-Glutamate + 4 Orthophosphate + 4 ADP (R05225, EC 6.3.5.10). Catalysed by adenosylcobyric acid synthase: VU15_10810.
(3) Adenosyl cobyrinate hexaamide => Adenosyl cobinamide. ATP + Adenosyl cobyrinate hexaamide + (R)-1-Aminopropan-2-ol <=> ADP + Orthophosphate + Adenosyl cobinamide (R07302, EC 6.3.1.10). Catalysed by adenosylcobinamide-phosphate synthase: VU15_10800.
(4) Adenosyl cobinamide => Adenosyl cobinamide phosphate. Adenosyl cobinamide + ATP <=> Adenosyl cobinamide phosphate + ADP (R05221, EC 2.7.1.156). Catalysed by adenosylcobinamide kinase / adenosylcobinamide-phosphate guanylyltransferase: VU15_10780. Alternatively: Adenosyl cobinamide + GTP <=> Adenosyl cobinamide phosphate + GDP (R06558, EC 2.7.1.156). Catalysed by adenosylcobinamide kinase / adenosylcobinamide-phosphate guanylyltransferase: VU15_10780.
* Alternative to steps 3-4: Adenosyl cobyrinate hexaamide => Adenosyl cobinamide phosphate. Adenosyl cobyrinate hexaamide + D-1-Aminopropan-2-ol O-phosphate + ATP <=> Adenosyl cobinamide phosphate + ADP + Orthophosphate (R06529, EC 6.3.1.10). Catalysed by adenosylcobinamide-phosphate synthase: VU15_10800.
(5) Adenosyl cobinamide phosphate => Adenosine-GDP-cobinamide. Adenosyl cobinamide phosphate + GTP <=> Adenosine-GDP-cobinamide + Diphosphate (R05222, EC 2.7.7.62). Catalysed by adenosylcobinamide kinase / adenosylcobinamide-phosphate guanylyltransferase: VU15_10780.
(6) New starting compound: Dimethylbenzimidazole => N1-(5-Phospho-alpha-D-ribosyl)-5,6-dimethylbenzimidazole. Nicotinate D-ribonucleotide + Dimethylbenzimidazole <=> Nicotinate + N1-(5-Phospho-alpha-D-ribosyl)-5,6-dimethylbenzimidazole + H+ (R04148, EC 2.4.2.21). Catalysed by nicotinate-nucleotide--dimethylbenzimidazole phosphoribosyltransferase: VU15_10785.
(7) N1-(5-Phospho-alpha-D-ribosyl)-5,6-dimethylbenzimidazole => alpha-Ribazole. N1-(5-Phospho-alpha-D-ribosyl)-5,6-dimethylbenzimidazole + H2O <=> alpha-Ribazole + Orthophosphate (R04594, EC 3.1.3.73). Catalysed by alpha-ribazole phosphatase: VU15_10795.
(8) Adenosine-GDP-cobinamide + alpha-Ribazole => Cobamide coenzyme. Cobamide coenzyme + GMP <=> Adenosine-GDP-cobinamide + alpha-Ribazole (R05223, EC 2.7.8.26). Catalysed by adenosylcobinamide-GDP ribazoletransferase: VU15_10790.

Further reactions:
* Sirohydrochlorin => Cobalt-sirohydrochlorin. Sirohydrochlorin + Cobalt ion <=> Cobalt-sirohydrochlorin + 2 H+ (R05807, EC 4.99.1.3). Catalysed by sirohydrochlorin cobaltochelatase: VU15_10890.
* Cobalt-sirohydrochlorin => Cobalt-factor III. Cobalt-sirohydrochlorin + S-Adenosyl-L-methionine <=> Cobalt-factor III + S-Adenosyl-L-homocysteine (R05808, EC 2.1.1.151). Catalysed by precorrin-2/cobalt-factor-2 C20-methyltransferase: VU15_09505.
* Cobalt-precorrin 5B => Cobalt-precorrin 6. Cobalt-precorrin 5B + S-Adenosyl-L-methionine <=> Cobalt-precorrin 6 + S-Adenosyl-L-homocysteine (R07773, EC 2.1.1.195). Catalysed by cobalt-precorrin-5B (C1)-methyltransferase: VU15_10940.
* Cobalt-dihydro-precorrin 6 => Cobalt-precorrin 7. Cobalt-dihydro-precorrin 6 + S-Adenosyl-L-methionine <=> Cobalt-precorrin 7 + S-Adenosyl-L-homocysteine + CO2 (R07774, EC 2.1.1.196). Catalysed by precorrin-6B C5,15-methyltransferase / cobalt-precorrin-6B C5,C15-methyltransferase: VU15_10930, ubiquinol.
* Cobalt-precorrin 7 => Cobalt-precorrin 8. Cobalt-precorrin 7 + S-Adenosyl-L-methionine <=> Cobalt-precorrin 8 + S-Adenosyl-L-homocysteine (R07775, EC 2.1.1.289). Catalysed by precorrin-6B C5,15-methyltransferase / cobalt-precorrin-6B C5,C15-methyltransferase: VU15_10930, ubiquinol.
* Cobyrinate => Cob(II)yrinate a,c diamide. Cobyrinate + 2 L-Glutamine + 2 ATP + 2 H2O <=> Cob(II)yrinate a,c diamide + 2 L-Glutamate + 2 ADP + 2 Orthophosphate (R05815, EC 6.3.5.11). Catalysed by cobyrinic acid a,c-diamide synthase: VU15_10860.
* Precorrin 2 => Precorrin 3A. S-Adenosyl-L-methionine + Precorrin 2 <=> S-Adenosyl-L-homocysteine + Precorrin 3A + H+ (R03948, EC 2.1.1.130). Catalysed by precorrin-2/cobalt-factor-2 C20-methyltransferase: VU15_09505.
* Precorrin 6Y => Precorrin 8X. 2 S-Adenosyl-L-methionine + Precorrin 6Y <=> 2 S-Adenosyl-L-homocysteine + Precorrin 8X + CO2 (R05149, EC 2.1.1.132). Catalysed by precorrin-6B C5,15-methyltransferase / cobalt-precorrin-6B C5,C15-methyltransferase: VU15_10930, ubiquinol.
* Hydrogenobyrinate => Hydrogenobyrinate a,c diamide. Hydrogenobyrinate + 2 L-Glutamine + 2 ATP + 2 H2O <=> Hydrogenobyrinate a,c diamide + 2 Orthophosphate + 2 L-Glutamate + 2 ADP (R05224, EC 6.3.5.9). Catalysed by cobyrinic acid a,c-diamide synthase: VU15_10860.
* Hydrogenobyrinate a,c diamide => Cob(II)yrinate a,c diamide. Hydrogenobyrinate a,c diamide + Cobalt ion + ATP + H2O <=> Cob(II)yrinate a,c diamide + Orthophosphate + ADP + H+ (R05227, EC 6.6.1.2). Catalysed by cobaltochelatase CobN: VU15_10905, VU15_12075.
* Hydroxymethylbilane => Uroporphyrinogen III. Hydroxymethylbilane <=> Uroporphyrinogen III + H2O (R03165, EC 4.2.1.75). Catalysed by uroporphyrinogen-III synthase: VU15_21585.
* Uroporphyrinogen III => Coproporphyrinogen III. Uroporphyrinogen III <=> Coproporphyrinogen III + 4 CO2 (R03197, EC 4.1.1.37). Catalysed by uroporphyrinogen decarboxylase: VU15_13025.
* Coproporphyrinogen III => Protoporphyrinogen IX. Coproporphyrinogen III + 2 S-Adenosyl-L-methionine <=> Protoporphyrinogen IX + 2 CO2 + 2 L-Methionine + 2 5'-Deoxyadenosine (R06895, EC 1.3.98.3). Catalysed by oxygen-independent coproporphyrinogen III oxidase: VU15_08020, VU15_08180.
* Protoporphyrinogen IX => Protoporphyrin. Protoporphyrinogen IX + 3 Oxygen <=> Protoporphyrin + 3 Hydrogen peroxide (R03222, EC 1.3.3.4). Catalysed by protoporphyrinogen/coproporphyrinogen III oxidase: VU15_08175.
* Coproporphyrinogen III => Coproporphyrin III. Coproporphyrinogen III + 3 Oxygen <=> Coproporphyrin III + 3 Hydrogen peroxide (R04178, EC 1.3.3.15). Catalysed by protoporphyrinogen/coproporphyrinogen III oxidase: VU15_08175.
* Cob(I)yrinate a,c diamide => Adenosyl cobyrinate a,c diamide. Cob(I)yrinate a,c diamide + ATP <=> Adenosyl cobyrinate a,c diamide + Triphosphate (R05220, EC 2.5.1.17). Catalysed by cob(I)alamin adenosyltransferase: VU15_10855, VU15_19710.
* Uroporphyrinogen I => Coproporphyrinogen I. Uroporphyrinogen I <=> Coproporphyrinogen I + 4 CO2 (R04972, EC 4.1.1.37). Catalysed by uroporphyrinogen decarboxylase: VU15_13025.
* Fe2+ => Fe3+. Oxygen + 4 Fe2+ + 4 H+ <=> 4 Fe3+ + 2 H2O (R00078, EC 1.16.3.1). Catalysed by bacterioferritin: VU15_15440.
* Cob(I)alamin => Cobamide coenzyme. ATP + Cob(I)alamin <=> Triphosphate + Cobamide coenzyme (R01492, EC 2.5.1.17). Catalysed by cob(I)alamin adenosyltransferase: VU15_10855, VU15_19710.
* L-Threonine O-3-phosphate => D-1-Aminopropan-2-ol O-phosphate. L-Threonine O-3-phosphate <=> D-1-Aminopropan-2-ol O-phosphate + CO2 (R06530, EC 4.1.1.81). Catalysed by threonine-phosphate decarboxylase: VU15_10805.
* Cobinamide => Adenosyl cobinamide. ATP + Cobinamide <=> Triphosphate + Adenosyl cobinamide (R07268, EC 2.5.1.17). Catalysed by cob(I)alamin adenosyltransferase: VU15_10855, VU15_19710.

Compounds on the reference map, across all species:
L-Glutamate; Heme; Glycine; L-Threonine; Cobamide coenzyme; 5-Aminolevulinate; Bilirubin; Biliverdin; Cytochrome c; Cob(II)alamin; Siroheme; Cob(I)alamin; Porphobilinogen; Aquacob(III)alamin; Hydroxymethylbilane; Uroporphyrinogen III; Protoporphyrinogen IX; Hemoglobin; Chlorophyllide; Protoporphyrin; Precorrin 2; Uroporphyrin III; 4,5-Dioxopentanoate; Cyanocobalamin; Protochlorophyllide; L-Glutamyl-tRNA(Glu); Transferrin[Fe(II)]2; Dimethylbenzimidazole; Transferrin[Fe(III)]2; (R)-1-Aminopropan-2-ol; Coproporphyrinogen III; Aminoimidazole ribotide; Magnesium protoporphyrin; (S)-4-Amino-5-oxopentanoate; D-1-Aminopropan-2-ol O-phosphate; Magnesium protoporphyrin monomethyl ester; N1-(5-Phospho-alpha-D-ribosyl)-5,6-dimethylbenzimidazole; Chlorophyll a; Chlorophyll b; Uroporphyrinogen I; Uroporphyrin I; Coproporphyrinogen I; Coproporphyrin I; Coproporphyrin III; Precorrin 3A; Cobyrinate; Cobinamide; alpha-Ribazole; Coenzyme F430; Sirohydrochlorin; Apoferritin; Apotransferrin; Oxyhemoglobin; Myoglobin; Cytochrome a; Catalase; Peroxidase; (3Z)-Phycocyanobilin; Bilirubin beta-diglucuronide; L-Urobilinogen; I-Urobilinogen; D-Urobilinogen; L-Urobilin; Urobilin; D-Urobilin; Pheophytin a; Bacteriopheophytin; (3Z)-Phycoerythrobilin; (3Z)-Phytochromobilin; Precorrin 6Y; Precorrin 6X; Hydrogenobyrinate; Precorrin 3B; Precorrin 4; Precorrin 8X; Precorrin 5; Hydrogenobyrinate a,c diamide; Cob(II)yrinate a,c diamide; Cob(I)yrinate a,c diamide; Adenosyl cobyrinate a,c diamide; Adenosyl cobyrinate hexaamide; Adenosyl cobinamide; Adenosyl cobinamide phosphate; Adenosine-GDP-cobinamide; Bacteriochlorophyll a; Bacteriochlorophyll b; Cobalt-sirohydrochlorin; Cobalt-precorrin 4; Cobalt-precorrin 6; Cobalt-dihydro-precorrin 6; Cobalt-precorrin 8; 15,16-Dihydrobiliverdin; 13(1)-Hydroxy-magnesium-protoporphyrin IX 13-monomethyl ester; 13(1)-Oxo-magnesium-protoporphyrin IX 13-monomethyl ester; Divinylprotochlorophyllide; Divinyl chlorophyllide a; Divinylchlorophyll a; Zn-Bacteriochlorophyll a; L-Threonine O-3-phosphate; Fe2+; Fe3+; Heme A; Heme O; Cobalt-precorrin 5A; Cobalt-precorrin 5B; Cobalt-precorrin 7; 7(1)-Hydroxychlorophyllide a; Chlorophyllide b; Cobalt-factor III; Pheophorbide a; Red chlorophyll catabolite; Pyropheophorbide a; Primary fluorescent chlorophyll catabolite; 7(1)-Hydroxychlorophyll a; 3-Vinylbacteriochlorophyllide a; 3-Hydroxyethylbacteriochlorophyllide a; 3-Hydroxyethylchlorophyllide a; Bacteriochlorophyllide a; Bacteriochlorophyllide b; 8-Ethyl-12-methyl-3-vinylbacteriochlorophyllide d; Bacteriochlorophyllide d; Bacteriochlorophyllide c; Bacteriochlorophyll d; Bacteriochlorophyll c; Ferritin; 5-Oxo-delta-bilirubin; Geranylgeranyl bacteriochlorophyllide a; Fe-coproporphyrin III; 8,12-Diethyl-3-vinylbacteriochlorophyllide d; 12-Ethyl-8-propyl-3-vinylbacteriochlorophyllide d; 12-Ethyl-8-isobutyl-3-vinylbacteriochlorophyllide d; 8-Ethyl-12-methylbacteriochlorophyllide d; 8,12-Diethylbacteriochlorophyllide d; 12-Ethyl-8-propylbacteriochlorophyllide d; 12-Ethyl-8-isobutylbacteriochlorophyllide d; Geranylgeranyl bacteriochlorophyllide b; Nickel-sirohydrochlorin; Nickel-sirohydrochlorin a,c-diamide; 15,17(3)-Seco-F430-17(3)-acid; Bacteriochlorophyllide e; Biliverdin-IX-delta; Biliverdin-IX-beta; 5-Hydroxybenzimidazole; 12,18-Didecarboxysiroheme; Dihydro-heme d1; Heme d1; 5-Methoxybenzimidazole; 5-Methoxy-6-methylbenzimidazole

Modules complete in this genome:
* Cobalamin biosynthesis, cobyrinate a,c-diamide => cobalamin (M00122)

Related pathways:
* Purine metabolism; Alanine, aspartate and glutamate metabolism; Glycine, serine and threonine metabolism; Riboflavin metabolism
